EMBL GEMs Acholeplasma axanthum ATCC 25176: genome-scale metabolic model of Acholeplasma axanthum ATCC 25176
Built automatically with CarveMe from the RefSeq genome (Machado et al. 2018, PMID 30192979).

The model has 797 reactions, 646 metabolites and 279 genes. Metabolites by compartment: cytosol 463, extracellular space 99, periplasm 84.
The model file names no subsystems; reactions are grouped by the subsystem or pathway that their identifiers have in BiGG, VMH, KEGG or MetaCyc, so a group may be only a fragment of its pathway.

Subsystems (reactions, genes):
- Exchange and demand reactions: 98, 0
- Glycerophospholipid metabolism: 87, 12
- Nucleotide Salvage Pathway: 67, 41
- Cell Envelope Biosynthesis: 64, 10
- Alternate Carbon Metabolism: 55, 41
- Transport, Inner Membrane: 54, 18
- Transport: 53, 38
- Cofactor and Prosthetic Group Biosynthesis: 35, 21
- Transport, extracellular: 24, 5
- Transport, Outer Membrane Porin: 17, 1
- Glycolysis / Gluconeogenesis: 16, 23
- Inorganic Ion Transport and Metabolism: 14, 4
- Purine and Pyrimidine Biosynthesis: 12, 9
- Pyruvate metabolism: 11, 8
- Tyrosine, Tryptophan, and Phenylalanine Metabolism: 11, 8
- Pentose phosphate pathway: 10, 8
- Membrane Metabolism: 9, 0
- Membrane Lipid Metabolism: 8, 7
- Reactions with no subsystem: 8, 4
- Methionine Metabolism: 8, 6
- Arginine and proline metabolism: 6, 3
- Folate Metabolism: 6, 4
- Oxidative Phosphorylation: 5, 4
- NAD Metabolism: 5, 4
- Murein Recycling: 4, 2
- Methylglyoxal Metabolism: 4, 4
- Carbohydrates and related molecules: 4, 2
- Pyrimidine metabolism: 4, 4
- Glycine and Serine Metabolism: 4, 4
- Xylan Metabolism: 4, 1
- Nucleotide Metabolism: 3, 3
- Cysteine Metabolism: 3, 2
- Amino Acid Metabolism: 3, 1
- Starch metabolism: 3, 2
- ATP-driven transport: 3, 0
- Starch and sucrose metabolism: 3, 4
- Sterol Biosynthesis: 3, 3
- Fatty Acid Metabolism: 3, 0
- Transport, Outer Membrane: 3, 1
- Nucleotides and nucleic acids: 2, 1
- TCA cycle: 2, 1
- Glycerolipid metabolism: 2, 2
- Tryptophan metabolism: 2, 2
- Alanine and Aspartate Metabolism: 2, 2
- Aromatic Compound degradation: 2, 0
- Threonine and Lysine Metabolism: 2, 2
- Folate biosynthesis: 2, 0
- Glucan Metabolism: 2, 2
- Laminarine Metabolism: 2, 2
- Biomass and maintenance functions: 2, 3
- Gluconeogenesis: 2, 0
- Anaplerotic Reactions: 2, 1
- Fatty Acid Degradation: 1, 1
- Vitamins & Cofactor Biosynthesis: 1, 0
- Nucleotides: 1, 1
- Thiamine metabolism: 1, 0
- IMP Biosynthesis: 1, 0
- Citric Acid Cycle: 1, 0
- Cellulose Metabolism: 1, 1
- Glycine, serine and threonine metabolism: 1, 1
- Purine metabolism: 1, 1
- Tetrahydrobiopterin: 1, 1
- Energy Metabolism: 1, 0
- Fatty acid synthesis: 1, 0
- Fructose and mannose metabolism: 1, 1
- Phosphate and sulfur: 1, 0
- Membrane bioenergetics: 1, 1
- Galactose metabolism: 1, 1
- Glutamate metabolism: 1, 1
- Glyoxylate Metabolism: 1, 1
- Glycogen Metabolism: 1, 1
- Glyoxylate and dicarboxylate metabolism: 1, 0
- Butanoate metabolism: 1, 0
- Vitamins and Cofactor Biosynthesis: 1, 0
- Nitrogen metabolism: 1, 0
- Sulfur metabolism: 1, 0
- Homogentisate Pathway: 1, 0
- Central Metabolism: 1, 0
- Propanoate metabolism: 1, 0
- Histidine metabolism: 1, 1
- Raffinose Metabolism: 1, 1
- Alternate Carbon source: 1, 1
- Glycogen and sucrose metabolism: 1, 0
- SUC transport: 1, 0
- Cofactor and Prosthetic Group Metabolism: 1, 3
- Glycine, serine, alanine, and threonine metabolism: 1, 1
- Valine, leucine, and isoleucine metabolism: 1, 1
- Aminosugar metabolism: 1, 1
- UREA CYCLE: 1, 0

Biomass reaction Biomass reaction: 0.000215957 10-Formyltetrahydrofolate + 0.497466 L-Alanine + 0.000215957 S-Adenosyl-L-methionine + 0.286451 L-Arginine + 0.233442 L-Asparagine + 0.233442 L-Aspartate + 52.4155 ATP + 0.00504062 Calcium + 0.00504062 Chloride + 0.000557809 Coenzyme A + 9.68419e-05 Co2+ + 0.129292 CTP + 0.000686609 Cu2+ + 0.0886878 L-Cysteine + 0.0253397 DATP + 0.0261638 DCTP + 0.0261638 DGTP + 0.0253397 DTTP + 0.000215957 Flavin adenine dinucleotide oxidized + 0.00650293 Fe2+ + 0.00756142 Fe3+ + 0.254849 L-Glutamine + 0.254849 L-Glutamate + 0.59329 Glycine + 0.208303 GTP + 47.0666 H2O + 0.0917461 L-Histidine + 0.281354 L-Isoleucine + 0.189029 Potassium + 0.436303 L-Leucine + 0.332324 L-Lysine + 0.148832 L-Methionine + 0.00840103 Magnesium + 0.000215957 5,10-Methylenetetrahydrofolate + 0.000669178 Mn2+ + 9.68419e-05 Menaquinol 8 + 0.00177318 Nicotinamide adenine dinucleotide + 0.000432883 Nicotinamide adenine dinucleotide phosphate + 0.179414 L-Phenylalanine + 0.214074 L-Proline + 0.000215957 Pyridoxal 5'-phosphate + 0.000215957 Riboflavin + 0.208977 L-Serine + 0.004201 Sulfate + 0.000215957 5,6,7,8-Tetrahydrofolate + 0.000215957 Thiamine diphosphate + 0.245675 L-Threonine + 0.0550478 L-Tryptophan + 0.133541 L-Tyrosine + 0.0968419 Undecaprenyl-diphospho-N-acetylmuramoyl-(N-acetylglucosamine)-L-ala-D-glu-meso-2,6-diaminopimeloyl-D-ala-D-ala + 0.139553 UTP + 0.409798 L-Valine + 0.000330231 Zinc => 52.2462 ADP + 52.2462 H+ + 52.242 Phosphate + 0.749462 Diphosphate